One subsystem of Model Exported from COBRA Toolbox (hongzhonglu/yeast_GEM_multi_omics_analysis), a genome-scale metabolic model of Saccharomyces cerevisiae S288C: 29 reactions and 3 genes.

1. (1->3)-beta-D-glucan transport
   (1->3)-beta-D-glucan (s_0001) ⇌ (1->3)-beta-D-glucan (s_0002)  (cytoplasm)

2. ATP transport, cytoplasm-cell envelope
   ATP (s_0434) ⇌ ATP (s_2856)  (cytoplasm)

3. ADP transport, cytoplasm-cell envelope
   ADP (s_0394) ⇌ ADP (s_3324)  (cytoplasm)

4. H+ transport, cytoplasm-cell envelope
   H+ (s_0794) ⇌ H+ (s_0793)  (cytoplasm)

5. phosphate transport, cytoplasm-cell envelope
   phosphate (s_1322) ⇌ phosphate (s_3536)  (cytoplasm)
   Genes: PHO87 or PHO90 or PHO84

6. palmitate transport, cell envelope-cytoplasm
   palmitate (s_3463) ⇌ palmitate (s_1286)  (cytoplasm)

7. palmitoleate transport, cell envelope-cytoplasm
   palmitoleate (s_3451) ⇌ palmitoleate (s_1293)  (cytoplasm)

8. stearate transport, cell envelope-cytoplasm
   stearate (s_3464) ⇌ stearate (s_1449)  (cytoplasm)

9. oleate transport, cell envelope-cytoplasm
   oleate (s_3459) ⇌ oleate (s_1260)  (cytoplasm)

10. icosanoyl-CoA transport, cell envelope-cytoplasm
   icosanoyl-CoA (s_2861) ⇌ icosanoyl-CoA (s_2878)  (cytoplasm)

11. docosanoyl-CoA transport, cell envelope-cytoplasm
   docosanoyl-CoA (s_2863) ⇌ docosanoyl-CoA (s_2880)  (cytoplasm)

12. tetracosanoyl-CoA transport, cell envelope-cytoplasm
   tetracosanoyl-CoA (s_2865) ⇌ tetracosanoyl-CoA (s_1479)  (cytoplasm)

13. hexacosanoyl-CoA transport, cell envelope-cytoplasm
   hexacosanoyl-CoA (s_2867) ⇌ hexacosanoyl-CoA (s_0816)  (cytoplasm)

14. 1-phosphatidyl-1D-myo-inositol 4,5-bisphosphate (1-16:0, 2-16:1) transport, cell envelope-cytoplasm
   1-phosphatidyl-1D-myo-inositol 4,5-bisphosphate (1-16:0, 2-16:1) (s_3408) ⇌ 1-phosphatidyl-1D-myo-inositol 4,5-bisphosphate (1-16:0, 2-16:1) (s_3496)  (cytoplasm)

15. 1-phosphatidyl-1D-myo-inositol 4,5-bisphosphate (1-16:1, 2-16:1) transport, cell envelope-cytoplasm
   1-phosphatidyl-1D-myo-inositol 4,5-bisphosphate (1-16:1, 2-16:1) (s_3409) ⇌ 1-phosphatidyl-1D-myo-inositol 4,5-bisphosphate (1-16:1, 2-16:1) (s_3499)  (cytoplasm)

16. 1-phosphatidyl-1D-myo-inositol 4,5-bisphosphate (1-18:0, 2-16:1) transport, cell envelope-cytoplasm
   1-phosphatidyl-1D-myo-inositol 4,5-bisphosphate (1-18:0, 2-16:1) (s_3410) ⇌ 1-phosphatidyl-1D-myo-inositol 4,5-bisphosphate (1-18:0, 2-16:1) (s_3501)  (cytoplasm)

17. 1-phosphatidyl-1D-myo-inositol 4,5-bisphosphate (1-18:1, 2-16:1) transport, cell envelope-cytoplasm
   1-phosphatidyl-1D-myo-inositol 4,5-bisphosphate (1-18:1, 2-16:1) (s_3411) ⇌ 1-phosphatidyl-1D-myo-inositol 4,5-bisphosphate (1-18:1, 2-16:1) (s_3503)  (cytoplasm)

18. 1-phosphatidyl-1D-myo-inositol 4,5-bisphosphate (1-16:0, 2-18:1) transport, cell envelope-cytoplasm
   1-phosphatidyl-1D-myo-inositol 4,5-bisphosphate (1-16:0, 2-18:1) (s_3412) ⇌ 1-phosphatidyl-1D-myo-inositol 4,5-bisphosphate (1-16:0, 2-18:1) (s_3505)  (cytoplasm)

19. 1-phosphatidyl-1D-myo-inositol 4,5-bisphosphate (1-16:1, 2-18:1) transport, cell envelope-cytoplasm
   1-phosphatidyl-1D-myo-inositol 4,5-bisphosphate (1-16:1, 2-18:1) (s_3413) ⇌ 1-phosphatidyl-1D-myo-inositol 4,5-bisphosphate (1-16:1, 2-18:1) (s_3507)  (cytoplasm)

20. 1-phosphatidyl-1D-myo-inositol 4,5-bisphosphate (1-18:0, 2-18:1) transport, cell envelope-cytoplasm
   1-phosphatidyl-1D-myo-inositol 4,5-bisphosphate (1-18:0, 2-18:1) (s_3414) ⇌ 1-phosphatidyl-1D-myo-inositol 4,5-bisphosphate (1-18:0, 2-18:1) (s_3509)  (cytoplasm)

21. 1-phosphatidyl-1D-myo-inositol 4,5-bisphosphate (1-18:1, 2-18:1) transport, cell envelope-cytoplasm
   1-phosphatidyl-1D-myo-inositol 4,5-bisphosphate (1-18:1, 2-18:1) (s_3415) ⇌ 1-phosphatidyl-1D-myo-inositol 4,5-bisphosphate (1-18:1, 2-18:1) (s_3511)  (cytoplasm)

22. 1-phosphatidyl-1D-myo-inositol 4-phosphate (1-16:0, 2-16:1) transport, cell envelope-cytoplasm
   1-phosphatidyl-1D-myo-inositol 4-phosphate (1-16:0, 2-16:1) (s_3325) ⇌ 1-phosphatidyl-1D-myo-inositol 4-phosphate (1-16:0, 2-16:1) (s_3576)  (cytoplasm)

23. 1-phosphatidyl-1D-myo-inositol 4-phosphate (1-16:1, 2-16:1) transport, cell envelope-cytoplasm
   1-phosphatidyl-1D-myo-inositol 4-phosphate (1-16:1, 2-16:1) (s_3327) ⇌ 1-phosphatidyl-1D-myo-inositol 4-phosphate (1-16:1, 2-16:1) (s_3577)  (cytoplasm)

24. 1-phosphatidyl-1D-myo-inositol 4-phosphate (1-18:0, 2-16:1) transport, cell envelope-cytoplasm
   1-phosphatidyl-1D-myo-inositol 4-phosphate (1-18:0, 2-16:1) (s_3329) ⇌ 1-phosphatidyl-1D-myo-inositol 4-phosphate (1-18:0, 2-16:1) (s_3578)  (cytoplasm)

25. 1-phosphatidyl-1D-myo-inositol 4-phosphate (1-18:1, 2-16:1) transport, cell envelope-cytoplasm
   1-phosphatidyl-1D-myo-inositol 4-phosphate (1-18:1, 2-16:1) (s_3331) ⇌ 1-phosphatidyl-1D-myo-inositol 4-phosphate (1-18:1, 2-16:1) (s_3579)  (cytoplasm)

26. 1-phosphatidyl-1D-myo-inositol 4-phosphate (1-16:0, 2-18:1) transport, cell envelope-cytoplasm
   1-phosphatidyl-1D-myo-inositol 4-phosphate (1-16:0, 2-18:1) (s_3333) ⇌ 1-phosphatidyl-1D-myo-inositol 4-phosphate (1-16:0, 2-18:1) (s_3580)  (cytoplasm)

27. 1-phosphatidyl-1D-myo-inositol 4-phosphate (1-16:1, 2-18:1) transport, cell envelope-cytoplasm
   1-phosphatidyl-1D-myo-inositol 4-phosphate (1-16:1, 2-18:1) (s_3335) ⇌ 1-phosphatidyl-1D-myo-inositol 4-phosphate (1-16:1, 2-18:1) (s_3581)  (cytoplasm)

28. 1-phosphatidyl-1D-myo-inositol 4-phosphate (1-18:0, 2-18:1) transport, cell envelope-cytoplasm
   1-phosphatidyl-1D-myo-inositol 4-phosphate (1-18:0, 2-18:1) (s_3337) ⇌ 1-phosphatidyl-1D-myo-inositol 4-phosphate (1-18:0, 2-18:1) (s_3582)  (cytoplasm)

29. 1-phosphatidyl-1D-myo-inositol 4-phosphate (1-18:1, 2-18:1) transport, cell envelope-cytoplasm
   1-phosphatidyl-1D-myo-inositol 4-phosphate (1-18:1, 2-18:1) (s_3339) ⇌ 1-phosphatidyl-1D-myo-inositol 4-phosphate (1-18:1, 2-18:1) (s_3583)  (cytoplasm)

Subsystem: Transport [c, ce]